AGORA2 Streptococcus pneumoniae GA19101: Methionine and cysteine metabolism
Organism: Streptococcus pneumoniae GA19101
18 reactions and 21 genes.

1. Methyltransferase, EC 2.1.1.-
   5 Methyltetrahydropteroyltri L glutamate + S-Adenosyl-L-homocysteine + H+ <=> S-Adenosyl-L-methionine + Tetrahydropteroyltri L glutamate  (cytosol)
   Genes: CN56_RS05795
   MetaNetX MNXR29256

2. S-adenosylhomocysteine nucleosidase reversible, EC 3.2.2.9
   S-Adenosyl-L-homocysteine + H2O <=> Adenine + S-Ribosyl-L-homocysteine  (cytosol)
   Genes: CN56_RS07605 and CN56_RS07605
   MetaNetX MNXR579

3. S-ribosylhomocysteine cleavage enzyme, EC 4.4.1.21
   S-Ribosyl-L-homocysteine => 4,5-dihydroxy-2,3-pentanedione + L-homocysteine  (cytosol)
   Genes: CN56_RS04815
   MetaNetX MNXR4623

4. Cystathionine Beta-Synthase, EC 4.2.1.22
   L-homocysteine + L-serine => L-cystathionine + H2O  (cytosol)
   Genes: 760798.3.2108_5.peg
   Rhea 10115; KEGG R01290; MetaNetX MNXR97019

5. cystathionine b-lyase, EC 4.4.1.8
   L-cystathionine + H2O => L-homocysteine + Ammonium + Pyruvate  (cytosol)
   Genes: 760798.3.1454_18.peg or 760798.3.599_18.peg
   MetaNetX MNXR93712

6. 5 methyltetrahydropteroyltriglutamate homocysteine S methyltransferase, EC 2.1.1.14
   5 Methyltetrahydropteroyltri L glutamate + L-homocysteine => L-methionine + Tetrahydropteroyltri L glutamate  (cytosol)
   Genes: 760798.3.514_18.peg
   MetaNetX MNXR7613

7. Methionine Adenosyltransferase, EC 2.5.1.6
   ATP + H2O + L-methionine => S-Adenosyl-L-methionine + phosphate + Diphosphate  (cytosol)
   Genes: CN56_RS06530
   Rhea 21083; KEGG R00177; MetaNetX MNXR101407

8. L-methionine-S-oxide reductase, reversible, EC 1.8.4.13, 1.8.4.14
   L-Methionine Sulfoxide + Reduced thioredoxin <=> H2O + L-methionine + Oxidized thioredoxin  (cytosol)
   Genes: CN56_RS06105 or CN56_RS09465
   MetaNetX MNXR83306

9. cysteine synthase (Thiosulfate), EC 2.5.1.47
   O-Acetyl-L-serine + Reduced thioredoxin + thiosulfate(2-) <=> Acetate + L-cysteine + H+ + Sulfite + Oxidized thioredoxin  (cytosol)
   Genes: CN56_RS13575
   MetaNetX MNXR82091

10. Cysteine Desulfhydrase, EC 4.4.1.1
   L-cysteine + H2O => Hydrogen sulfide + Ammonium + Pyruvate  (cytosol)
   Genes: CN56_RS06170
   MetaNetX MNXR82085

11. O-acetylhomoserine (thiol)-lyase, EC 2.5.1.49
   O-Acetyl-L-homoserine + Hydrogen sulfide => Acetate + H+ + L-homocysteine  (cytosol)
   Genes: 760798.3.1176.peg or 760798.3.1177.peg
   MetaNetX MNXR30666

12. cysteine synthase, EC 2.5.1.47
   O-Acetyl-L-serine + Hydrogen sulfide => Acetate + L-cysteine + H+  (cytosol)
   Genes: 760798.3.2108_5.peg
   MetaNetX MNXR30965

13. O-Acetyl-L-homoserine succinate-lyase (adding cysteine), EC 2.5.1.48
   O-Acetyl-L-homoserine + L-cysteine => Acetate + L-cystathionine + H+  (cytosol)
   Genes: 760798.3.1455.peg
   MetaNetX MNXR79604

14. O-succinylhomoserine lyase reversible, EC 4.2.99.9
   L-cysteine + O-Succinyl-L-homoserine <=> L-cystathionine + H+ + Succinate  (cytosol)
   Genes: CN56_RS10225
   MetaNetX MNXR15065

15. O-succinylhomoserine lyase (elimination), reversible, EC 4.2.99.9
   H2O + O-Succinyl-L-homoserine <=> 2-Oxobutanoate + H+ + Ammonium + Succinate  (cytosol)
   Genes: CN56_RS10225
   MetaNetX MNXR84197

16. homoserine O-succinyltransferase, EC 2.3.1.46
   L-homoserine + Succinyl-CoA => CoA + O-Succinyl-L-homoserine  (cytosol)
   Genes: 760798.3.1507.peg
   MetaNetX MNXR3051

17. Serine acetyltransferase (EC 2.3.1.30)
   Acetyl-CoA + L-serine => O-Acetyl-L-serine + CoA  (cytosol)
   Genes: 760798.3.1994_3.peg or 760798.3.517_1.peg
   MetaNetX MNXR4808

18. L-Serine Ammonia-Lyase Ec:4.3.1.17
   L-serine => Ammonium + Pyruvate  (cytosol)
   Genes: CN56_RS03785 and CN56_RS03790
   MetaNetX MNXR84190